# Cardiolipin Biosynthesis CL(18:1(9Z)/18:2(9Z,12Z)/18:3(6Z,9Z,12Z)/20:3(8Z,11Z,14Z)) (SMP0084880, PW085898)

Organism: Caenorhabditis elegans
Category: Metabolic

## Description
Cardiolipin (CL) is an important component of the inner mitochondrial membrane where it constitutes about 20% of the total lipid composition. It is essential for the optimal function of numerous enzymes that are involved in mitochondrial energy metabolism (Wikipedia). Cardiolipin biosynthesis occurs mainly in the mitochondria, but there also exists an alternative synthesis route for CDP-diacylglycerol that takes place in the endoplasmic reticulum. This second route may supplement this pathway. All membrane-localized enzymes are coloured dark green in the image. First, dihydroxyacetone phosphate (or glycerone phosphate) from glycolysis is used by the cytosolic enzyme glycerol-3-phosphate dehydrogenase [NAD(+)] to synthesize sn-glycerol 3-phosphate. Second, the mitochondrial outer membrane enzyme glycerol-3-phosphate acyltransferase esterifies an acyl-group to the sn-1 position of sn-glycerol 3-phosphate to form 1-acyl-sn-glycerol 3-phosphate (lysophosphatidic acid or LPA). Third, the enzyme 1-acyl-sn-glycerol-3-phosphate acyltransferase converts LPA into phosphatidic acid (PA or 1,2-diacyl-sn-glycerol 3-phosphate) by esterifying an acyl-group to the sn-2 position of the glycerol backbone. PA is then transferred to the inner mitochondrial membrane to continue cardiolipin synthesis. Fourth, magnesium-dependent phosphatidate cytidylyltransferase catalyzes the conversion of PA into CDP-diacylglycerol. Fifth, CDP-diacylglycerol--glycerol-3-phosphate 3-phosphatidyltransferase synthesizes phosphatidylglycerophosphate (PGP). Sixth, phosphatidylglycerophosphatase and protein-tyrosine phosphatase dephosphorylates PGP to form phosphatidylglycerol (PG). Last, cardiolipin synthase catalyzes the synthesis of cardiolipin by transferring a phosphatidyl group from a second CDP-diacylglycerol to PG.

## Steps
1. NADH + Dihydroxyacetone phosphate + Hydrogen Ion => NAD + Glycerol 3-phosphate; catalyst: Glycerol-3-phosphate dehydrogenase [NAD(+)], cytoplasmic (gpdh-2)
2. Oleoyl-CoA + Glycerol 3-phosphate => Coenzyme A + LPA(18:1(9Z)/0:0); catalyst: Probable glycerol-3-phosphate acyltransferase, mitochondrial (acl-6)
3. Linoleoyl-CoA + LPA(18:1(9Z)/0:0) => Coenzyme A + PA(18:1(9Z)/18:2(9Z,12Z)); catalyst: Putative 1-acyl-sn-glycerol-3-phosphate acyltransferase acl-1 (acl-1)
4. Transport: PA(18:1(9Z)/18:2(9Z,12Z)) [Mitochondrial Outer Membrane] => PA(18:1(9Z)/18:2(9Z,12Z)) [Mitochondrial Inner Membrane]
5. Cytidine triphosphate + PA(18:1(9Z)/18:2(9Z,12Z)) => CDP-DG(18:1(9Z)/18:2(9Z,12Z)) + Pyrophosphate; catalyst: Phosphatidate cytidylyltransferase (cdgs-1); EC 2.7.7.41
6. CDP-DG(18:1(9Z)/18:2(9Z,12Z)) + Glycerol 3-phosphate => Cytidine monophosphate + PGP(18:1(9Z)/18:2(9Z,12Z)); catalyst: CDP-diacylglycerol--glycerol-3-phosphate 3-phosphatidyltransferase (pgs-1); EC 2.7.8.5
7. Water + PGP(18:1(9Z)/18:2(9Z,12Z)) => PG(18:1(9Z)/18:2(9Z,12Z)) + Phosphate; catalyst: Uncharacterized protein (F13D11.3)
8. PG(18:1(9Z)/18:2(9Z,12Z)) + CDP-DG(18:3(6Z,9Z,12Z)/20:3(8Z,11Z,14Z)) => Cytidine monophosphate + CL(18:1(9Z)/18:2(9Z,12Z)/18:3(6Z,9Z,12Z)/20:3(8Z,11Z,14Z)); catalyst: Probable cardiolipin synthase (CMP-forming) (crls-1)

## Linked pathways
Glycolysis via Dihydroxyacetone phosphate

## Proteins
Probable glycerol-3-phosphate dehydrogenase 2 (gpdh-2, P34517); Probable cardiolipin synthase (CMP-forming) (crls-1, O01916); Uncharacterized protein (F13D11.3, Q19388); CDP-diacylglycerol--glycerol-3-phosphate 3-phosphatidyltransferase (pgs-1, Q9BL79); Phosphatidate cytidylyltransferase (cdgs-1, P53439); Putative 1-acyl-sn-glycerol-3-phosphate acyltransferase acl-1 (acl-1, Q93841); Probable glycerol-3-phosphate acyltransferase, mitochondrial (acl-6, Q22949)

## Metabolites
CDP-DG(18:1(9Z)/18:2(9Z,12Z)); CDP-DG(18:3(6Z,9Z,12Z)/20:3(8Z,11Z,14Z)); CL(18:1(9Z)/18:2(9Z,12Z)/18:3(6Z,9Z,12Z)/20:3(8Z,11Z,14Z)); Coenzyme A; Cytidine monophosphate; Cytidine triphosphate; Dihydroxyacetone phosphate; Glycerol 3-phosphate; Hydrogen Ion; LPA(18:1(9Z)/0:0); Linoleoyl-CoA; NAD; NADH; Oleoyl-CoA; PA(18:1(9Z)/18:2(9Z,12Z)); PG(18:1(9Z)/18:2(9Z,12Z)); PGP(18:1(9Z)/18:2(9Z,12Z)); Phosphate; Pyrophosphate; Water

## References
PMID 22409430, PMID 28978773, PMID 26121959